# Base excision repair - Leclercia sp. Colony189
KEGG pathway ler03410
Organism: Leclercia sp. Colony189 (Prokaryotes > Bacteria > Enterobacteria > Leclercia)
Genes are placed on KEGG's reference pathway by orthology. The organism may not use every step.
Class: Genetic Information Processing > Replication and repair

Base excision repair (BER) is the predominant DNA damage repair pathway for the processing of small base lesions, derived from oxidation and alkylation damages. BER is normally defined as DNA repair initiated by lesion-specific DNA glycosylases and completed by either of the two sub-pathways: short-patch BER where only one nucleotide is replaced and long-patch BER where 2-13 nucleotides are replaced. Each sub-pathway of BER relies on the formation of protein complexes that assemble at the site of the DNA lesion and facilitate repair in a coordinated fashion. This process of complex formation appears to provide an increase in specificity and efficiency to the BER pathway, thereby facilitating the maintenance of genome integrity by preventing the accumulation of highly toxic repair intermediates.

Genes:
  xthA (GNG29_09400): exodeoxyribonuclease III [K01142; EC 3.1.11.2]
  GNG29_15385: deoxyribonuclease IV [K01151; EC 3.1.21.2]
  tag (GNG29_00820): DNA-3-methyladenine glycosylase I [K01246; EC 3.2.2.20]
  alkA (GNG29_15020): DNA-3-methyladenine glycosylase 2 [K01247; EC 3.2.2.21]
  ligB (GNG29_00400): NAD-dependent DNA ligase LigB [K01972; EC 6.5.1.2]
  ligA (GNG29_16280): NAD-dependent DNA ligase LigA [K01972; EC 6.5.1.2]
  polA (GNG29_22830): DNA polymerase I [K02335; EC 2.7.7.7]
  mutY (GNG29_19105): A/G-specific adenine glycosylase [K03575; EC 3.2.2.31]
  GNG29_16945: uracil-DNA glycosylase [K03648; EC 3.2.2.27]
  GNG29_19725: G/U mismatch-specific DNA glycosylase [K03649; EC 3.2.2.28]
  GNG29_06560: endonuclease VIII [K05522; EC 3.2.2.-, 4.2.99.18]
  recJ (GNG29_18740): single-stranded-DNA-specific exonuclease [K07462; EC 3.1.-.-]
  mutM (GNG29_00460): bifunctional DNA-formamidopyrimidine glycosylase/DNA-(apurinic or apyrimidinic site) lyase [K10563; EC 3.2.2.23, 4.2.99.18]
  nth (GNG29_10020): endonuclease III [K10773; EC 3.2.2.-, 4.2.99.18]
